A KEGG organism pathway
Organism: Erwinia sp. LJJL01 (Prokaryotes > Bacteria > Enterobacteria > Erwinia)
Projected from a reference pathway through KEGG orthologs, so not all of it need apply to this organism.
Only part of this genome's gene assignments is listed here. (part 1 of 4)

Reaction sequence 1 (genes listed for only part of it):
(1) Palmitoyl-CoA <=> trans-Hexadec-2-enoyl-CoA. Palmitoyl-CoA + FAD <=> trans-Hexadec-2-enoyl-CoA + FADH2 (R01279, EC 1.3.99.-). Catalysed by acyl-CoA dehydrogenase: fadE (ACLI4M_14625).
(2) trans-Hexadec-2-enoyl-CoA <=> (S)-3-Hydroxyhexadecanoyl-CoA. (S)-3-Hydroxyhexadecanoyl-CoA <=> trans-Hexadec-2-enoyl-CoA + H2O (R04738, EC 4.2.1.17). Catalysed by 3-hydroxyacyl-CoA dehydrogenase / enoyl-CoA hydratase / 3-hydroxybutyryl-CoA epimerase / enoyl-CoA isomerase: fadB (ACLI4M_10845).
(3) (S)-3-Hydroxyhexadecanoyl-CoA <=> 3-Oxopalmitoyl-CoA. (S)-3-Hydroxyhexadecanoyl-CoA + NAD+ <=> 3-Oxopalmitoyl-CoA + NADH + H+ (R04737, EC 1.1.1.35). Catalysed by 3-hydroxyacyl-CoA dehydrogenase / enoyl-CoA hydratase / 3-hydroxybutyryl-CoA epimerase / enoyl-CoA isomerase: fadB.
(4) 3-Oxopalmitoyl-CoA <=> Tetradecanoyl-CoA + Acetyl-CoA. Tetradecanoyl-CoA + Acetyl-CoA <=> CoA + 3-Oxopalmitoyl-CoA (R03991, EC 2.3.1.16). Catalysed by acetyl-CoA acyltransferase: fadI (ACLI4M_02630), fadA (ACLI4M_10840).
(5) Tetradecanoyl-CoA <=> trans-Tetradec-2-enoyl-CoA. Tetradecanoyl-CoA + FAD <=> trans-Tetradec-2-enoyl-CoA + FADH2 (R03990, EC 1.3.99.-). Catalysed by acyl-CoA dehydrogenase: fadE.
(6) trans-Tetradec-2-enoyl-CoA <=> (S)-3-Hydroxytetradecanoyl-CoA. (S)-3-Hydroxytetradecanoyl-CoA <=> trans-Tetradec-2-enoyl-CoA + H2O (R04740, EC 4.2.1.17). Catalysed by 3-hydroxyacyl-CoA dehydrogenase / enoyl-CoA hydratase / 3-hydroxybutyryl-CoA epimerase / enoyl-CoA isomerase: fadB.
(7) (S)-3-Hydroxytetradecanoyl-CoA <=> 3-Oxotetradecanoyl-CoA. (S)-3-Hydroxytetradecanoyl-CoA + NAD+ <=> 3-Oxotetradecanoyl-CoA + NADH (R04739, EC 1.1.1.35). Catalysed by 3-hydroxyacyl-CoA dehydrogenase / enoyl-CoA hydratase / 3-hydroxybutyryl-CoA epimerase / enoyl-CoA isomerase: fadB.
(8) 3-Oxotetradecanoyl-CoA <=> Lauroyl-CoA + Acetyl-CoA. Lauroyl-CoA + Acetyl-CoA <=> CoA + 3-Oxotetradecanoyl-CoA (R03858, EC 2.3.1.16). Catalysed by acetyl-CoA acyltransferase: fadI, fadA.
(9) Lauroyl-CoA <=> 2-trans-Dodecenoyl-CoA. Lauroyl-CoA + FAD <=> 2-trans-Dodecenoyl-CoA + FADH2 (R03857, EC 1.3.99.-). Catalysed by acyl-CoA dehydrogenase: fadE.
(10) 2-trans-Dodecenoyl-CoA <=> (S)-3-Hydroxydodecanoyl-CoA. (S)-3-Hydroxydodecanoyl-CoA <=> 2-trans-Dodecenoyl-CoA + H2O (R04170, EC 4.2.1.17). Catalysed by 3-hydroxyacyl-CoA dehydrogenase / enoyl-CoA hydratase / 3-hydroxybutyryl-CoA epimerase / enoyl-CoA isomerase: fadB.
(11) (S)-3-Hydroxydodecanoyl-CoA <=> 3-Oxododecanoyl-CoA. (S)-3-Hydroxydodecanoyl-CoA + NAD+ <=> 3-Oxododecanoyl-CoA + NADH + H+ (R04741, EC 1.1.1.35). Catalysed by 3-hydroxyacyl-CoA dehydrogenase / enoyl-CoA hydratase / 3-hydroxybutyryl-CoA epimerase / enoyl-CoA isomerase: fadB.
(12) 3-Oxododecanoyl-CoA <=> Decanoyl-CoA + Acetyl-CoA. Decanoyl-CoA + Acetyl-CoA <=> CoA + 3-Oxododecanoyl-CoA (R04742, EC 2.3.1.16). Catalysed by acetyl-CoA acyltransferase: fadI, fadA.
(13) Decanoyl-CoA <=> trans-Dec-2-enoyl-CoA. Decanoyl-CoA + FAD <=> trans-Dec-2-enoyl-CoA + FADH2 (R04754, EC 1.3.99.-). Catalysed by acyl-CoA dehydrogenase: fadE.
(14) trans-Dec-2-enoyl-CoA <=> (S)-Hydroxydecanoyl-CoA. (S)-Hydroxydecanoyl-CoA <=> trans-Dec-2-enoyl-CoA + H2O (R04744, EC 4.2.1.17). Catalysed by 3-hydroxyacyl-CoA dehydrogenase / enoyl-CoA hydratase / 3-hydroxybutyryl-CoA epimerase / enoyl-CoA isomerase: fadB.
(15) (S)-Hydroxydecanoyl-CoA <=> 3-Oxodecanoyl-CoA. Reaction R04743.
(16) 3-Oxodecanoyl-CoA <=> Octanoyl-CoA + Acetyl-CoA. Octanoyl-CoA + Acetyl-CoA <=> CoA + 3-Oxodecanoyl-CoA (R03778, EC 2.3.1.16). Catalysed by acetyl-CoA acyltransferase: fadI, fadA.
(17) Octanoyl-CoA <=> trans-Oct-2-enoyl-CoA. Octanoyl-CoA + FAD <=> trans-Oct-2-enoyl-CoA + FADH2 (R03777, EC 1.3.99.-). Catalysed by acyl-CoA dehydrogenase: fadE.
(18) trans-Oct-2-enoyl-CoA <=> (S)-3-Hydroxyoctanoyl-CoA. (S)-3-Hydroxyoctanoyl-CoA <=> trans-Oct-2-enoyl-CoA + H2O (R04746, EC 4.2.1.17). Catalysed by 3-hydroxyacyl-CoA dehydrogenase / enoyl-CoA hydratase / 3-hydroxybutyryl-CoA epimerase / enoyl-CoA isomerase: fadB.
(19) (S)-3-Hydroxyoctanoyl-CoA <=> 3-Oxooctanoyl-CoA. (S)-3-Hydroxyoctanoyl-CoA + NAD+ <=> 3-Oxooctanoyl-CoA + NADH + H+ (R04745, EC 1.1.1.35). Catalysed by 3-hydroxyacyl-CoA dehydrogenase / enoyl-CoA hydratase / 3-hydroxybutyryl-CoA epimerase / enoyl-CoA isomerase: fadB.
(20) 3-Oxooctanoyl-CoA <=> Hexanoyl-CoA + Acetyl-CoA. Hexanoyl-CoA + Acetyl-CoA <=> CoA + 3-Oxooctanoyl-CoA (R04747, EC 2.3.1.16). Catalysed by acetyl-CoA acyltransferase: fadI, fadA.
(21) Hexanoyl-CoA <=> trans-Hex-2-enoyl-CoA. Hexanoyl-CoA + FAD <=> trans-Hex-2-enoyl-CoA + FADH2 (R04751, EC 1.3.99.-). Catalysed by acyl-CoA dehydrogenase: fadE.
(22) trans-Hex-2-enoyl-CoA <=> (S)-Hydroxyhexanoyl-CoA. (S)-Hydroxyhexanoyl-CoA <=> trans-Hex-2-enoyl-CoA + H2O (R04749, EC 4.2.1.17). Catalysed by 3-hydroxyacyl-CoA dehydrogenase / enoyl-CoA hydratase / 3-hydroxybutyryl-CoA epimerase / enoyl-CoA isomerase: fadB.
(23) (S)-Hydroxyhexanoyl-CoA <=> 3-Oxohexanoyl-CoA. (S)-Hydroxyhexanoyl-CoA + NAD+ <=> 3-Oxohexanoyl-CoA + NADH + H+ (R04748, EC 1.1.1.35). Catalysed by 3-hydroxyacyl-CoA dehydrogenase / enoyl-CoA hydratase / 3-hydroxybutyryl-CoA epimerase / enoyl-CoA isomerase: fadB.
(24) 3-Oxohexanoyl-CoA <=> Butanoyl-CoA + Acetyl-CoA. Acetyl-CoA + Butanoyl-CoA <=> CoA + 3-Oxohexanoyl-CoA (R01177, EC 2.3.1.16). Catalysed by acetyl-CoA acyltransferase: fadI, fadA.
(25) Butanoyl-CoA <=> Crotonoyl-CoA. Butanoyl-CoA + FAD <=> FADH2 + Crotonoyl-CoA (R01175, EC 1.3.99.-). Catalysed by acyl-CoA dehydrogenase: fadE.
(26) Crotonoyl-CoA <=> (S)-3-Hydroxybutanoyl-CoA. (S)-3-Hydroxybutanoyl-CoA <=> Crotonoyl-CoA + H2O (R03026, EC 4.2.1.17). Catalysed by 3-hydroxyacyl-CoA dehydrogenase / enoyl-CoA hydratase / 3-hydroxybutyryl-CoA epimerase / enoyl-CoA isomerase: fadB.
(27) (S)-3-Hydroxybutanoyl-CoA <=> Acetoacetyl-CoA. (S)-3-Hydroxybutanoyl-CoA + NAD+ <=> Acetoacetyl-CoA + NADH + H+ (R01975, EC 1.1.1.35). Catalysed by 3-hydroxyacyl-CoA dehydrogenase / enoyl-CoA hydratase / 3-hydroxybutyryl-CoA epimerase / enoyl-CoA isomerase: fadB.
(28) Acetoacetyl-CoA <=> Acetyl-CoA. 2 Acetyl-CoA <=> CoA + Acetoacetyl-CoA (R00238, EC 2.3.1.16). Catalysed by acetyl-CoA acyltransferase: fadI, fadA.

Reaction sequence 2 (genes listed for only part of it):
(1) L-Aspartate <=> 4-Phospho-L-aspartate. ATP + L-Aspartate <=> ADP + 4-Phospho-L-aspartate (R00480, EC 2.7.2.4). Catalysed by aspartate kinase: lysC (ACLI4M_11210); bifunctional aspartokinase / homoserine dehydrogenase 1: thrA (ACLI4M_13415).
(2) 4-Phospho-L-aspartate <=> L-Aspartate 4-semialdehyde. L-Aspartate 4-semialdehyde + Orthophosphate + NADP+ <=> 4-Phospho-L-aspartate + NADPH + H+ (R02291, EC 1.2.1.11). Catalysed by aspartate-semialdehyde dehydrogenase: asd (ACLI4M_08245).
(3) L-Aspartate 4-semialdehyde <=> (2S,4S)-4-Hydroxy-2,3,4,5-tetrahydrodipicolinate. Reaction R10147.
(4) (2S,4S)-4-Hydroxy-2,3,4,5-tetrahydrodipicolinate <=> 2,3,4,5-Tetrahydrodipicolinate. 2,3,4,5-Tetrahydrodipicolinate + NAD+ + H2O <=> (2S,4S)-4-Hydroxy-2,3,4,5-tetrahydrodipicolinate + NADH + H+ (R04198, EC 1.17.1.8). Catalysed by 4-hydroxy-tetrahydrodipicolinate reductase: dapB (ACLI4M_13520). Alternatively: 2,3,4,5-Tetrahydrodipicolinate + NADP+ + H2O <=> (2S,4S)-4-Hydroxy-2,3,4,5-tetrahydrodipicolinate + NADPH + H+ (R04199, EC 1.17.1.8). Catalysed by 4-hydroxy-tetrahydrodipicolinate reductase: dapB.
(5) 2,3,4,5-Tetrahydrodipicolinate <=> N-Succinyl-2-L-amino-6-oxoheptanedioate. Succinyl-CoA + 2,3,4,5-Tetrahydrodipicolinate + H2O <=> CoA + N-Succinyl-2-L-amino-6-oxoheptanedioate (R04365, EC 2.3.1.117). Catalysed by 2,3,4,5-tetrahydropyridine-2,6-dicarboxylate N-succinyltransferase: dapD (ACLI4M_14230).
(6) N-Succinyl-2-L-amino-6-oxoheptanedioate <=> N-Succinyl-LL-2,6-diaminoheptanedioate. N-Succinyl-LL-2,6-diaminoheptanedioate + 2-Oxoglutarate <=> N-Succinyl-2-L-amino-6-oxoheptanedioate + L-Glutamate (R04475, EC 2.6.1.17). Catalysed by acetylornithine/N-succinyldiaminopimelate aminotransferase: argD (ACLI4M_08005).
(7) N-Succinyl-LL-2,6-diaminoheptanedioate <=> LL-2,6-Diaminoheptanedioate. N-Succinyl-LL-2,6-diaminoheptanedioate + H2O <=> Succinate + LL-2,6-Diaminoheptanedioate (R02734, EC 3.5.1.18). Catalysed by succinyl-diaminopimelate desuccinylase: dapE (ACLI4M_03215).
(8) LL-2,6-Diaminoheptanedioate <=> meso-2,6-Diaminoheptanedioate (R02735, EC 5.1.1.7). Catalysed by diaminopimelate epimerase: dapF (ACLI4M_10680).
(9) meso-2,6-Diaminoheptanedioate <=> L-Lysine. Reaction R00451.

Reaction sequence 3 (genes listed for only part of it):
(1) Oxaloacetate <=> Phosphoenolpyruvate. ATP + Oxaloacetate <=> ADP + Phosphoenolpyruvate + CO2 (R00341, EC 4.1.1.49). Catalysed by phosphoenolpyruvate carboxykinase (ATP): pckA (ACLI4M_08115).
(2) Phosphoenolpyruvate <=> 2-Phospho-D-glycerate. Reaction R00658.
(3) 2-Phospho-D-glycerate <=> 3-Phospho-D-glycerate (R01518, EC 5.4.2.11). Catalysed by 2,3-bisphosphoglycerate-dependent phosphoglycerate mutase: gpmA (ACLI4M_16575); 2,3-bisphosphoglycerate-dependent phosphoglycerate mutase: gpmB (ACLI4M_13385).
(4) 3-Phospho-D-glycerate <=> 3-Phospho-D-glyceroyl phosphate. ATP + 3-Phospho-D-glycerate <=> ADP + 3-Phospho-D-glyceroyl phosphate (R01512, EC 2.7.2.3). Catalysed by phosphoglycerate kinase: pgk (ACLI4M_05385).
(5) 3-Phospho-D-glyceroyl phosphate <=> D-Glyceraldehyde 3-phosphate. D-Glyceraldehyde 3-phosphate + Orthophosphate + NAD+ <=> 3-Phospho-D-glyceroyl phosphate + NADH + H+ (R01061, EC 1.2.1.12). Catalysed by glyceraldehyde 3-phosphate dehydrogenase (phosphorylating): gapA (ACLI4M_19810), gap (ACLI4M_20945).
(6) D-Glyceraldehyde 3-phosphate <=> Glycerone phosphate (R01015, EC 5.3.1.1). Catalysed by triosephosphate isomerase (TIM): tpiA (ACLI4M_10255).
(7) Glycerone phosphate + D-Glyceraldehyde 3-phosphate <=> D-Fructose 1,6-bisphosphate. D-Fructose 1,6-bisphosphate <=> Glycerone phosphate + D-Glyceraldehyde 3-phosphate (R01068, EC 4.1.2.13). Catalysed by fructose-bisphosphate aldolase, class I: fbaB (ACLI4M_01615).
(8) D-Fructose 1,6-bisphosphate <=> D-Fructose 6-phosphate. D-Fructose 1,6-bisphosphate + H2O <=> D-Fructose 6-phosphate + Orthophosphate (R00762, EC 3.1.3.11). Catalysed by fructose-1,6-bisphosphatase II: glpX (ACLI4M_10280).

Reaction sequence 4 (genes listed for only part of it):
(1) Oxaloacetate + Acetyl-CoA <=> Citrate. Reaction R00351.
(2) Citrate <=> Isocitrate. Citrate <=> cis-Aconitate + H2O (R01325, EC 4.2.1.3). Catalysed by aconitate hydratase 2 / 2-methylisocitrate dehydratase: acnB (ACLI4M_14035). Then: Isocitrate <=> cis-Aconitate + H2O (R01900, EC 4.2.1.3). Catalysed by aconitate hydratase 2 / 2-methylisocitrate dehydratase: acnB. Alternatively: Citrate <=> Isocitrate (R01324, EC 4.2.1.3). Catalysed by aconitate hydratase 2 / 2-methylisocitrate dehydratase: acnB.
(3) Isocitrate <=> 2-Oxoglutarate. Isocitrate + NADP+ <=> Oxalosuccinate + NADPH + H+ (R01899, EC 1.1.1.42). Catalysed by isocitrate dehydrogenase: icd (ACLI4M_22675). Then: Oxalosuccinate <=> 2-Oxoglutarate + CO2 (R00268, EC 1.1.1.42). Catalysed by isocitrate dehydrogenase: icd. Alternatively: Isocitrate + NADP+ <=> 2-Oxoglutarate + CO2 + NADPH + H+ (R00267, EC 1.1.1.42). Catalysed by isocitrate dehydrogenase: icd.

Reaction sequence 5 (genes listed for only part of it):
(1) 5-Phospho-alpha-D-ribose 1-diphosphate <=> 1-(5-Phospho-D-ribosyl)-ATP. Reaction R01071.
(2) 1-(5-Phospho-D-ribosyl)-ATP <=> Phosphoribosyl-AMP. Reaction R04035.
(3) Phosphoribosyl-AMP <=> 5-(5-Phospho-D-ribosylaminoformimino)-1-(5-phosphoribosyl)-imidazole-4-carboxamide. Reaction R04037.
(4) 5-(5-Phospho-D-ribosylaminoformimino)-1-(5-phosphoribosyl)-imidazole-4-carboxamide <=> N-(5'-Phospho-D-1'-ribulosylformimino)-5-amino-1-(5''-phospho-D-ribosyl)-4-imidazolecarboxamide. Reaction R04640.
(5) N-(5'-Phospho-D-1'-ribulosylformimino)-5-amino-1-(5''-phospho-D-ribosyl)-4-imidazolecarboxamide <=> D-erythro-1-(Imidazol-4-yl)glycerol 3-phosphate. Reaction R04558.
(6) D-erythro-1-(Imidazol-4-yl)glycerol 3-phosphate <=> 3-(Imidazol-4-yl)-2-oxopropyl phosphate. D-erythro-1-(Imidazol-4-yl)glycerol 3-phosphate <=> 3-(Imidazol-4-yl)-2-oxopropyl phosphate + H2O (R03457, EC 4.2.1.19). Catalysed by imidazoleglycerol-phosphate dehydratase / histidinol-phosphatase: hisB (ACLI4M_01320).
(7) 3-(Imidazol-4-yl)-2-oxopropyl phosphate <=> L-Histidinol phosphate. L-Histidinol phosphate + 2-Oxoglutarate <=> 3-(Imidazol-4-yl)-2-oxopropyl phosphate + L-Glutamate (R03243, EC 2.6.1.9). Catalysed by histidinol-phosphate aminotransferase: hisC (ACLI4M_01315).
(8) L-Histidinol phosphate <=> L-Histidinol. L-Histidinol phosphate + H2O <=> L-Histidinol + Orthophosphate (R03013, EC 3.1.3.15). Catalysed by imidazoleglycerol-phosphate dehydratase / histidinol-phosphatase: hisB.
(9) L-Histidinol <=> L-Histidinal. L-Histidinol + NAD+ <=> L-Histidinal + NADH + H+ (R03012, EC 1.1.1.23). Catalysed by histidinol dehydrogenase: hisD (ACLI4M_01310).
(10) L-Histidinal <=> L-Histidine. L-Histidinal + H2O + NAD+ <=> L-Histidine + NADH + H+ (R01163, EC 1.1.1.23). Catalysed by histidinol dehydrogenase: hisD.

Reaction sequence 6:
(1) L-Glutamate <=> N-Acetyl-L-glutamate. Acetyl-CoA + L-Glutamate <=> CoA + N-Acetyl-L-glutamate (R00259, EC 2.3.1.1). Catalysed by amino-acid N-acetyltransferase: argA (ACLI4M_05000).
(2) N-Acetyl-L-glutamate <=> N-Acetyl-L-glutamate 5-phosphate. ATP + N-Acetyl-L-glutamate <=> ADP + N-Acetyl-L-glutamate 5-phosphate (R02649, EC 2.7.2.8). Catalysed by acetylglutamate kinase: argB (ACLI4M_10370).
(3) N-Acetyl-L-glutamate 5-phosphate <=> N-Acetyl-L-glutamate 5-semialdehyde. N-Acetyl-L-glutamate 5-semialdehyde + Orthophosphate + NADP+ <=> N-Acetyl-L-glutamate 5-phosphate + NADPH + H+ (R03443, EC 1.2.1.38). Catalysed by N-acetyl-gamma-glutamyl-phosphate reductase: argC (ACLI4M_22530).
(4) N-Acetyl-L-glutamate 5-semialdehyde <=> N-Acetylornithine. N-Acetylornithine + 2-Oxoglutarate <=> N-Acetyl-L-glutamate 5-semialdehyde + L-Glutamate (R02283, EC 2.6.1.11). Catalysed by acetylornithine/N-succinyldiaminopimelate aminotransferase: argD.
(5) N-Acetylornithine <=> L-Ornithine. N-Acetylornithine + H2O <=> Acetate + L-Ornithine (R00669, EC 3.5.1.16). Catalysed by acetylornithine deacetylase: argE (ACLI4M_10365).

Reaction sequence 7:
(1) UMP <=> UDP. ATP + UMP <=> ADP + UDP (R00158, EC 2.7.4.22). Catalysed by uridylate kinase: pyrH (ACLI4M_14255).
(2) UDP <=> UTP. ATP + UDP <=> ADP + UTP (R00156, EC 2.7.4.6). Catalysed by nucleoside-diphosphate kinase: ndk (ACLI4M_03515).
(3) UTP <=> CTP. ATP + UTP + Ammonia <=> ADP + Orthophosphate + CTP (R00571, EC 6.3.4.2). Catalysed by CTP synthase: pyrG (ACLI4M_04875). Alternatively: ATP + UTP + L-Glutamine + H2O <=> ADP + Orthophosphate + CTP + L-Glutamate (R00573, EC 6.3.4.2). Catalysed by CTP synthase: pyrG.
(4) CTP <=> CDP. ATP + CDP <=> ADP + CTP (R00570, EC 2.7.4.6). Catalysed by nucleoside-diphosphate kinase: ndk.

Reaction sequence 8:
(1) Sedoheptulose 7-phosphate <=> D-glycero-beta-D-manno-Heptose 7-phosphate (R05645, EC 5.3.1.28). Catalysed by D-sedoheptulose 7-phosphate isomerase: lpcA (ACLI4M_14630).
(2) D-glycero-beta-D-manno-Heptose 7-phosphate <=> D-glycero-beta-D-manno-Heptose 1,7-bisphosphate. ATP + D-glycero-beta-D-manno-Heptose 7-phosphate <=> ADP + D-glycero-beta-D-manno-Heptose 1,7-bisphosphate (R05646, EC 2.7.1.167). Catalysed by D-beta-D-heptose 7-phosphate kinase / D-beta-D-heptose 1-phosphate adenosyltransferase: hldE (ACLI4M_06305).
(3) D-glycero-beta-D-manno-Heptose 1,7-bisphosphate <=> D-glycero-beta-D-manno-Heptose 1-phosphate. D-glycero-beta-D-manno-Heptose 1,7-bisphosphate + H2O <=> D-glycero-beta-D-manno-Heptose 1-phosphate + Orthophosphate (R05647, EC 3.1.3.82). Catalysed by D-glycero-D-manno-heptose 1,7-bisphosphate phosphatase: gmhB (ACLI4M_14405).
(4) D-glycero-beta-D-manno-Heptose 1-phosphate <=> ADP-D-glycero-beta-D-manno-heptose. ATP + D-glycero-beta-D-manno-Heptose 1-phosphate <=> Diphosphate + ADP-D-glycero-beta-D-manno-heptose (R05644, EC 2.7.7.70). Catalysed by D-beta-D-heptose 7-phosphate kinase / D-beta-D-heptose 1-phosphate adenosyltransferase: hldE.
(5) ADP-D-glycero-beta-D-manno-heptose <=> ADP-L-glycero-beta-D-manno-heptose (R05176, EC 5.1.3.20). Catalysed by ADP-L-glycero-D-manno-heptose 6-epimerase: rfaD (ACLI4M_10100).

Reaction sequence 9:
(1) beta-D-Glucose 6-phosphate <=> D-Glucono-1,5-lactone 6-phosphate. beta-D-Glucose 6-phosphate + NADP+ <=> D-Glucono-1,5-lactone 6-phosphate + NADPH + H+ (R02736, EC 1.1.1.363, 1.1.1.49). Catalysed by glucose-6-phosphate 1-dehydrogenase: zwf (ACLI4M_19440). Alternatively: beta-D-Glucose 6-phosphate + NAD+ <=> D-Glucono-1,5-lactone 6-phosphate + NADH + H+ (R10907, EC 1.1.1.363). Catalysed by glucose-6-phosphate 1-dehydrogenase: zwf.
(2) D-Glucono-1,5-lactone 6-phosphate <=> 6-Phospho-D-gluconate. D-Glucono-1,5-lactone 6-phosphate + H2O <=> 6-Phospho-D-gluconate (R02035, EC 3.1.1.31). Catalysed by 6-phosphogluconolactonase: pgl (ACLI4M_16630).
(3) 6-Phospho-D-gluconate <=> D-Ribulose 5-phosphate. 6-Phospho-D-gluconate + NADP+ <=> D-Ribulose 5-phosphate + CO2 + NADPH + H+ (R01528, EC 1.1.1.44). Catalysed by 6-phosphogluconate dehydrogenase: gndA (ACLI4M_01350). Alternatively: 6-Phospho-D-gluconate + NAD+ <=> D-Ribulose 5-phosphate + CO2 + NADH + H+ (R10221, EC 1.1.1.343). Catalysed by 6-phosphogluconate dehydrogenase: gndA.

Reaction sequence 10 (genes listed for only part of it):
(1) 2-Oxoglutarate + Enzyme N6-(lipoyl)lysine => [Dihydrolipoyllysine-residue succinyltransferase] S-succinyldihydrolipoyllysine. 2-Oxoglutarate + Thiamin diphosphate <=> 3-Carboxy-1-hydroxypropyl-ThPP + CO2 (R00621, EC 1.2.4.2). Catalysed by 2-oxoglutarate dehydrogenase E1 component: sucA (ACLI4M_16415). Then: 3-Carboxy-1-hydroxypropyl-ThPP + Enzyme N6-(lipoyl)lysine <=> [Dihydrolipoyllysine-residue succinyltransferase] S-succinyldihydrolipoyllysine + Thiamin diphosphate (R03316, EC 1.2.4.2). Catalysed by 2-oxoglutarate dehydrogenase E1 component: sucA. Alternatively: 2-Oxoglutarate + Enzyme N6-(lipoyl)lysine <=> [Dihydrolipoyllysine-residue succinyltransferase] S-succinyldihydrolipoyllysine + CO2 (R01700, EC 1.2.4.2). Catalysed by 2-oxoglutarate dehydrogenase E1 component: sucA.
(2) [Dihydrolipoyllysine-residue succinyltransferase] S-succinyldihydrolipoyllysine => Succinyl-CoA + Enzyme N6-(dihydrolipoyl)lysine. Succinyl-CoA + Enzyme N6-(dihydrolipoyl)lysine <=> CoA + [Dihydrolipoyllysine-residue succinyltransferase] S-succinyldihydrolipoyllysine (R02570, EC 2.3.1.61). Catalysed by 2-oxoglutarate dehydrogenase E2 component (dihydrolipoamide succinyltransferase): odhB (ACLI4M_16420).
(3) Enzyme N6-(dihydrolipoyl)lysine <=> Enzyme N6-(lipoyl)lysine. Enzyme N6-(dihydrolipoyl)lysine + NAD+ <=> Enzyme N6-(lipoyl)lysine + NADH + H+ (R07618, EC 1.8.1.4). Catalysed by dihydrolipoyl dehydrogenase: lpdA (ACLI4M_13955).
(4) Succinyl-CoA <=> Succinate. ATP + Succinate + CoA <=> ADP + Orthophosphate + Succinyl-CoA (R00405, EC 6.2.1.5). Catalysed by succinyl-CoA synthetase alpha subunit: sucD (ACLI4M_16430); succinyl-CoA synthetase beta subunit: sucC (ACLI4M_16425).
(5) Succinate <=> Fumarate. Quinone + Succinate <=> Hydroquinone + Fumarate (R02164, EC 1.3.5.1). Catalysed by succinate dehydrogenase flavoprotein subunit: frdA (ACLI4M_06935).
(6) Fumarate <=> (S)-Malate. (S)-Malate <=> Fumarate + H2O (R01082, EC 4.2.1.2). Catalysed by fumarate hydratase, class II: fumC (ACLI4M_21330).
(7) (S)-Malate <=> Oxaloacetate. Reaction R00342 or R00361.

Reaction sequence 11 (genes listed for only part of it):
(1) D-Fructose 6-phosphate <=> D-Glucosamine 6-phosphate. L-Glutamine + D-Fructose 6-phosphate <=> L-Glutamate + D-Glucosamine 6-phosphate (R00768, EC 2.6.1.16). Catalysed by glutamine---fructose-6-phosphate transaminase (isomerizing): glmS (ACLI4M_09645).
(2) D-Glucosamine 6-phosphate <=> alpha-D-Glucosamine 1-phosphate. Reaction R02060.
(3) alpha-D-Glucosamine 1-phosphate <=> N-Acetyl-alpha-D-glucosamine 1-phosphate. Acetyl-CoA + alpha-D-Glucosamine 1-phosphate <=> CoA + N-Acetyl-alpha-D-glucosamine 1-phosphate (R05332, EC 2.3.1.157). Catalysed by bifunctional UDP-N-acetylglucosamine pyrophosphorylase / glucosamine-1-phosphate N-acetyltransferase: glmU (ACLI4M_09650).
(4) N-Acetyl-alpha-D-glucosamine 1-phosphate <=> UDP-N-acetyl-alpha-D-glucosamine. UTP + N-Acetyl-alpha-D-glucosamine 1-phosphate <=> Diphosphate + UDP-N-acetyl-alpha-D-glucosamine (R00416, EC 2.7.7.23). Catalysed by bifunctional UDP-N-acetylglucosamine pyrophosphorylase / glucosamine-1-phosphate N-acetyltransferase: glmU.
(5) UDP-N-acetyl-alpha-D-glucosamine <=> UDP-N-acetyl-3-(1-carboxyvinyl)-D-glucosamine. Phosphoenolpyruvate + UDP-N-acetyl-alpha-D-glucosamine <=> UDP-N-acetyl-3-(1-carboxyvinyl)-D-glucosamine + Orthophosphate (R00660, EC 2.5.1.7). Catalysed by UDP-N-acetylglucosamine 1-carboxyvinyltransferase: murA (ACLI4M_07200).
(6) UDP-N-acetyl-3-(1-carboxyvinyl)-D-glucosamine <=> UDP-N-acetylmuramate. Reaction R03191 or R03192.

Reaction sequence 12 (genes listed for only part of it):
(1) GTP <=> Formamidopyrimidine nucleoside triphosphate. Reaction R00428.
(2) Formamidopyrimidine nucleoside triphosphate <=> 2,5-Diaminopyrimidine nucleoside triphosphate. Reaction R05046.
(3) 2,5-Diaminopyrimidine nucleoside triphosphate <=> 2,5-Diamino-6-(5'-triphosphoryl-3',4'-trihydroxy-2'-oxopentyl)-amino-4-oxopyrimidine. Reaction R05048.
(4) 2,5-Diamino-6-(5'-triphosphoryl-3',4'-trihydroxy-2'-oxopentyl)-amino-4-oxopyrimidine <=> 7,8-Dihydroneopterin 3'-triphosphate. Reaction R04639.
(5) 7,8-Dihydroneopterin 3'-triphosphate <=> 6-Carboxy-5,6,7,8-tetrahydropterin. 7,8-Dihydroneopterin 3'-triphosphate + H2O <=> 6-Carboxy-5,6,7,8-tetrahydropterin + Acetaldehyde + Triphosphate (R09959, EC 4.1.2.50). Catalysed by 6-pyruvoyltetrahydropterin/6-carboxytetrahydropterin synthase: queD (ACLI4M_04840).
(6) 6-Carboxy-5,6,7,8-tetrahydropterin <=> 7-Carboxy-7-carbaguanine. 6-Carboxy-5,6,7,8-tetrahydropterin <=> 7-Carboxy-7-carbaguanine + Ammonia (R10002, EC 4.3.99.3). Catalysed by 7-carboxy-7-deazaguanine synthase: queE (ACLI4M_04855).
(7) 7-Carboxy-7-carbaguanine <=> 7-Cyano-7-carbaguanine. 2 ATP + Ammonia + 7-Carboxy-7-carbaguanine <=> 2 AMP + 2 Diphosphate + 7-Cyano-7-carbaguanine (R09978, EC 6.3.4.20). Catalysed by 7-cyano-7-deazaguanine synthase: queC (ACLI4M_15300).
(8) 7-Cyano-7-carbaguanine <=> 7-Aminomethyl-7-carbaguanine. 7-Aminomethyl-7-carbaguanine + 2 NADP+ <=> 7-Cyano-7-carbaguanine + 2 NADPH + 2 H+ (R07605, EC 1.7.1.13). Catalysed by 7-cyano-7-deazaguanine reductase: queF (ACLI4M_04925).

Reaction sequence 13:
(1) L-Serine <=> O-Acetyl-L-serine. L-Serine + Acetyl-CoA <=> O-Acetyl-L-serine + CoA (R00586, EC 2.3.1.30). Catalysed by serine O-acetyltransferase: cysE (ACLI4M_10145).
(2) O-Acetyl-L-serine + Hydrogen sulfide <=> L-Cysteine. O-Acetyl-L-serine + Hydrogen sulfide <=> L-Cysteine + Acetate (R00897, EC 2.5.1.47). Catalysed by cysteine synthase: cysK (ACLI4M_03000).

Reaction sequence 14 (genes listed for only part of it):
(1) IMP <=> N6-(1,2-Dicarboxyethyl)-AMP. Reaction R01135.
(2) N6-(1,2-Dicarboxyethyl)-AMP <=> AMP. N6-(1,2-Dicarboxyethyl)-AMP <=> Fumarate + AMP (R01083, EC 4.3.2.2). Catalysed by adenylosuccinate lyase: purB (ACLI4M_22700).
(3) AMP => ADP. Reaction R00127 or R00333.
(4) ADP <=> ATP. ATP + NDP <=> ADP + Nucleoside triphosphate (R00331, EC 2.7.4.6). Catalysed by nucleoside-diphosphate kinase: ndk.

Reaction sequence 15:
(1) L-Glutamate <=> gamma-L-Glutamyl-L-cysteine. ATP + L-Glutamate + L-Cysteine <=> ADP + Orthophosphate + gamma-L-Glutamyl-L-cysteine (R00894, EC 6.3.2.2). Catalysed by glutamate---cysteine ligase: gshA (ACLI4M_04640).
(2) gamma-L-Glutamyl-L-cysteine <=> Glutathione. ATP + gamma-L-Glutamyl-L-cysteine + Glycine <=> ADP + Orthophosphate + Glutathione (R00497, EC 6.3.2.3). Catalysed by glutathione synthase: gshB (ACLI4M_05515).

Reaction sequence 16 (genes listed for only part of it):
(1) alpha-D-Glucose <=> alpha-D-Glucose 6-phosphate. ATP + alpha-D-Glucose <=> ADP + alpha-D-Glucose 6-phosphate (R01786, EC 2.7.1.2). Catalysed by glucokinase: glk (ACLI4M_02845).
(2) alpha-D-Glucose 6-phosphate <=> D-Glucose 1-phosphate. D-Glucose 1-phosphate <=> alpha-D-Glucose 6-phosphate (R00959, EC 5.4.2.2). Catalysed by phosphoglucomutase: pgm (ACLI4M_16325).
(3) D-Glucose 1-phosphate <=> UDP-glucose. Reaction R00289.

Reaction sequence 17:
(1) Acetyl-CoA <=> Acetyl phosphate. Acetyl-CoA + Orthophosphate <=> CoA + Acetyl phosphate (R00230, EC 2.3.1.8). Catalysed by phosphate acetyltransferase: pta (ACLI4M_02300).
(2) Acetyl phosphate <=> Acetate. ATP + Acetate <=> ADP + Acetyl phosphate (R00315, EC 2.7.2.1). Catalysed by acetate kinase: ackA (ACLI4M_02295).

Reaction sequence 18 (genes listed for only part of it):
(1) Phosphatidate <=> CDP-diacylglycerol. Reaction R01799.
(2) CDP-diacylglycerol <=> Phosphatidylserine. CDP-diacylglycerol + L-Serine <=> CMP + Phosphatidylserine (R01800, EC 2.7.8.8). Catalysed by CDP-diacylglycerol---serine O-phosphatidyltransferase: pssA (ACLI4M_04490).
(3) Phosphatidylserine <=> Phosphatidylethanolamine. Phosphatidylserine <=> Phosphatidylethanolamine + CO2 (R02055, EC 4.1.1.65). Catalysed by phosphatidylserine decarboxylase: asd (ACLI4M_12100).

Reaction sequence 19:
(1) L-Proline <=> (S)-1-Pyrroline-5-carboxylate. L-Proline + Quinone <=> (S)-1-Pyrroline-5-carboxylate + Hydroquinone (R01253, EC 1.5.5.2). Catalysed by RHH-type transcriptional regulator, proline utilization regulon repressor / proline dehydrogenase / delta 1-pyrroline-5-carboxylate dehydrogenase: putA (ACLI4M_18960).
(2) (S)-1-Pyrroline-5-carboxylate <=> L-Glutamate 5-semialdehyde. L-Glutamate 5-semialdehyde <=> (S)-1-Pyrroline-5-carboxylate + H2O (R03314). Non-enzymatic.
(3) L-Glutamate 5-semialdehyde <=> L-Glutamate. L-Glutamate 5-semialdehyde + NADP+ + H2O <=> L-Glutamate + NADPH + H+ (R13148, EC 1.2.1.88). Catalysed by RHH-type transcriptional regulator, proline utilization regulon repressor / proline dehydrogenase / delta 1-pyrroline-5-carboxylate dehydrogenase: putA.

Reaction sequence 20 (genes listed for only part of it):
(1) L-Glutamate <=> L-Glutamyl-tRNA(Glu). tRNA(Glu) + L-Glutamate + ATP <=> L-Glutamyl-tRNA(Glu) + Diphosphate + AMP (R05578, EC 6.1.1.17). Catalysed by glutamyl-tRNA synthetase: gltX (ACLI4M_02930).
(2) L-Glutamyl-tRNA(Glu) <=> (S)-4-Amino-5-oxopentanoate. L-Glutamyl-tRNA(Glu) + NADPH + H+ <=> (S)-4-Amino-5-oxopentanoate + tRNA(Glu) + NADP+ (R04109, EC 1.2.1.70). Catalysed by glutamyl-tRNA reductase: hemA (ACLI4M_22265).
(3) (S)-4-Amino-5-oxopentanoate <=> 5-Aminolevulinate. Reaction R02272.
(4) 5-Aminolevulinate <=> Porphobilinogen. 2 5-Aminolevulinate <=> Porphobilinogen + 2 H2O (R00036, EC 4.2.1.24). Catalysed by porphobilinogen synthase: hemB (ACLI4M_19100).
(5) Porphobilinogen <=> Hydroxymethylbilane. 4 Porphobilinogen + H2O <=> Hydroxymethylbilane + 4 Ammonia (R00084, EC 2.5.1.61). Catalysed by hydroxymethylbilane synthase: hemC (ACLI4M_10665).
(6) Hydroxymethylbilane <=> Uroporphyrinogen III. Hydroxymethylbilane <=> Uroporphyrinogen III + H2O (R03165, EC 4.2.1.75). Catalysed by uroporphyrinogen-III synthase: hemD (ACLI4M_10660).
(7) Uroporphyrinogen III <=> Coproporphyrinogen III. Uroporphyrinogen III <=> Coproporphyrinogen III + 4 CO2 (R03197, EC 4.1.1.37). Catalysed by uroporphyrinogen decarboxylase: hemE (ACLI4M_11040).
(8) Coproporphyrinogen III <=> Protoporphyrinogen IX. Coproporphyrinogen III + Oxygen <=> Protoporphyrinogen IX + 2 CO2 + 2 H2O (R03220, EC 1.3.3.3). Catalysed by coproporphyrinogen III oxidase: hemF (ACLI4M_03090). Alternatively: Coproporphyrinogen III + 2 S-Adenosyl-L-methionine <=> Protoporphyrinogen IX + 2 CO2 + 2 L-Methionine + 2 5'-Deoxyadenosine (R06895, EC 1.3.98.3). Catalysed by oxygen-independent coproporphyrinogen III oxidase: hemN (ACLI4M_09860).
(9) Protoporphyrinogen IX <=> Protoporphyrin. Protoporphyrinogen IX + 3 Quinone <=> Protoporphyrin + 3 Hydroquinone (R09489, EC 1.3.5.3). Catalysed by menaquinone-dependent protoporphyrinogen oxidase: hemG (ACLI4M_10865).
(10) Protoporphyrin <=> Heme. Reaction R00310.

Reaction sequence 21:
(1) ADP <=> dADP. dADP + Thioredoxin disulfide + H2O <=> Thioredoxin + ADP (R02017, EC 1.17.4.1). Catalysed by ribonucleoside-diphosphate reductase alpha chain: nrdA (ACLI4M_02110), nrdE (ACLI4M_04430).
(2) dADP <=> dATP. ATP + dADP <=> ADP + dATP (R01137, EC 2.7.4.6). Catalysed by nucleoside-diphosphate kinase: ndk.
(3) New starting compound: GDP <=> dGDP. dGDP + Thioredoxin disulfide + H2O <=> GDP + Thioredoxin (R02019, EC 1.17.4.1). Catalysed by ribonucleoside-diphosphate reductase alpha chain: nrdA, nrdE.
(4) dGDP <=> dGTP. ATP + dGDP <=> ADP + dGTP (R01857, EC 2.7.4.6). Catalysed by nucleoside-diphosphate kinase: ndk.
(5) New starting compound: CDP <=> dCDP. dCDP + Thioredoxin disulfide + H2O <=> Thioredoxin + CDP (R02024, EC 1.17.4.1). Catalysed by ribonucleoside-diphosphate reductase alpha chain: nrdA, nrdE.
(6) dCDP <=> dCTP. ATP + dCDP <=> ADP + dCTP (R02326, EC 2.7.4.6). Catalysed by nucleoside-diphosphate kinase: ndk.
(7) New starting compound: UDP <=> dUDP. dUDP + Thioredoxin disulfide + H2O <=> Thioredoxin + UDP (R02018, EC 1.17.4.1). Catalysed by ribonucleoside-diphosphate reductase alpha chain: nrdA, nrdE.
(8) dUDP <=> dUTP. ATP + dUDP <=> ADP + dUTP (R02331, EC 2.7.4.6). Catalysed by nucleoside-diphosphate kinase: ndk.

Reaction sequence 22 (genes listed for only part of it):
(1) alpha-D-Glucose <=> alpha-D-Glucose 6-phosphate. Reaction R01786 (glk), as in step 1 of reaction sequence 16.
(2) alpha-D-Glucose 6-phosphate <=> D-Fructose 6-phosphate. Reaction R13199.
(3) D-Fructose 6-phosphate <=> D-Fructose 1,6-bisphosphate. ATP + D-Fructose 6-phosphate <=> ADP + D-Fructose 1,6-bisphosphate (R00756, EC 2.7.1.11). Catalysed by 6-phosphofructokinase 1: pfkA (ACLI4M_10175).
(4) D-Fructose 1,6-bisphosphate <=> Glycerone phosphate + D-Glyceraldehyde 3-phosphate. Reaction R01068 (fbaB), as in step 7 of reaction sequence 3.
(5) Glycerone phosphate <=> D-Glyceraldehyde 3-phosphate. Reaction R01015 (tpiA), as in step 6 of reaction sequence 3.
(6) D-Glyceraldehyde 3-phosphate <=> 3-Phospho-D-glyceroyl phosphate. Reaction R01061 (gapA, gap), as in step 5 of reaction sequence 3.
(7) 3-Phospho-D-glyceroyl phosphate <=> 3-Phospho-D-glycerate. Reaction R01512 (pgk), as in step 4 of reaction sequence 3.
(8) 3-Phospho-D-glycerate <=> 2-Phospho-D-glycerate. Reaction R01518 (gpmA, gpmB), as in step 3 of reaction sequence 3.
(9) 2-Phospho-D-glycerate <=> Phosphoenolpyruvate. Reaction R00658.
(10) Phosphoenolpyruvate <=> Pyruvate. ATP + Pyruvate <=> ADP + Phosphoenolpyruvate (R00200, EC 2.7.1.40). Catalysed by pyruvate kinase: pyk (ACLI4M_01085), pyk (ACLI4M_19430), pykF (ACLI4M_21795).

Reaction sequence 23 (genes listed for only part of it):
(1) Acetyl-CoA <=> Pyruvate. Reaction R01196 or R10866.
(2) Pyruvate <=> Phosphoenolpyruvate. ATP + Pyruvate + H2O <=> AMP + Phosphoenolpyruvate + Orthophosphate (R00199, EC 2.7.9.2). Catalysed by pyruvate, water dikinase: ppsA (ACLI4M_21865).
(3) Phosphoenolpyruvate <=> Oxaloacetate. Orthophosphate + Oxaloacetate <=> H2O + Phosphoenolpyruvate + CO2 (R00345, EC 4.1.1.31). Catalysed by phosphoenolpyruvate carboxylase: ppc (ACLI4M_10360).
(4) Oxaloacetate <=> (S)-Malate. Reaction R00342.
(5) (S)-Malate <=> Fumarate. Reaction R01082 (fumC), as in step 6 of reaction sequence 10.
(6) Fumarate <=> Succinate. Reaction R02164 (frdA), as in step 5 of reaction sequence 10.
(7) Succinate <=> Succinyl-CoA. Reaction R00405 (sucD, sucC), as in step 4 of reaction sequence 10.
(8) Succinyl-CoA <=> 2-Oxoglutarate. Reaction R01197.
(9) 2-Oxoglutarate <=> Isocitrate. Reaction R00267 (icd), as in step 3 of reaction sequence 4.
(10) Isocitrate <=> cis-Aconitate. Reaction R01900 (acnB), as in step 2 of reaction sequence 4.
(11) cis-Aconitate <=> Citrate. Reaction R01325 (acnB), as in step 2 of reaction sequence 4.
(12) Citrate <=> (3S)-Citryl-CoA. Reaction R01322.
(13) (3S)-Citryl-CoA <=> Oxaloacetate + Acetyl-CoA. Reaction R00354.

Reaction sequence 24 (genes listed for only part of it):
(1) GTP <=> Formamidopyrimidine nucleoside triphosphate. Reaction R00428.
(2) Formamidopyrimidine nucleoside triphosphate <=> 2,5-Diaminopyrimidine nucleoside triphosphate. Reaction R05046.
(3) 2,5-Diaminopyrimidine nucleoside triphosphate <=> 2,5-Diamino-6-(5'-triphosphoryl-3',4'-trihydroxy-2'-oxopentyl)-amino-4-oxopyrimidine. Reaction R05048.
(4) 2,5-Diamino-6-(5'-triphosphoryl-3',4'-trihydroxy-2'-oxopentyl)-amino-4-oxopyrimidine <=> 7,8-Dihydroneopterin 3'-triphosphate. Reaction R04639.
(5) 7,8-Dihydroneopterin 3'-triphosphate <=> Dihydroneopterin phosphate. Reaction R04638.
(6) Dihydroneopterin phosphate <=> 7,8-Dihydroneopterin. Reaction R04621.
- Alternative to steps 5-6: 7,8-Dihydroneopterin 3'-triphosphate <=> 7,8-Dihydroneopterin. 7,8-Dihydroneopterin 3'-triphosphate + 3 H2O <=> 7,8-Dihydroneopterin + 3 Orthophosphate (R04620, EC 3.1.3.1). Catalysed by alkaline phosphatase: phoA (ACLI4M_19005).
(7) 7,8-Dihydroneopterin <=> 6-(Hydroxymethyl)-7,8-dihydropterin. 7,8-Dihydroneopterin <=> Glycolaldehyde + 6-(Hydroxymethyl)-7,8-dihydropterin (R03504, EC 4.1.2.25). Catalysed by 7,8-dihydroneopterin aldolase/epimerase/oxygenase: folB (ACLI4M_06335).

Name of this pathway: Metabolic pathways - Erwinia sp. LJJL01
KEGG pathway erwl01100
Class: Pathway map
